lane821s003041_shovill (franciscozorrilla/soil_auxo): Vitamins and Cofactor Biosynthesis
Organism: an organism or community that the file does not name
6 reactions and 3 genes.
The model file names no subsystems; reactions are grouped by the subsystem or pathway that their identifiers have in BiGG, VMH, KEGG or MetaCyc, so a group may be only a fragment of its pathway.

1. Adenosylcobinamide-phosphate synthase (ADCPS1), EC 6.3.1.10
   Adenosyl-cobyric acid + 1-Aminopropan-2-ol + ATP -> Adenosyl cobinamide + ADP + H+ + Phosphate  (cytosol)
   Genes: contig00003_25

2. Adenosylcobinamide-phosphate synthase (ADCPS2), EC 6.3.1.10
   Adenosyl-cobyric acid + D-1-Aminopropan-2-ol O-phosphate + ATP -> Adenosyl cobinamide phosphate + ADP + H+ + Phosphate  (cytosol)
   Genes: contig00003_25

3. Hydroxymethylpyrimidine kinase (CTP) (HMPK2)
   4-Amino-5-hydroxymethyl-2-methylpyrimidine + CTP -> 4-Amino-2-methyl-5-phosphomethylpyrimidine + CDP + H+  (cytosol)
   Genes: contig00002_94

4. Hydroxymethylpyrimidine kinase (UTP) (HMPK3)
   4-Amino-5-hydroxymethyl-2-methylpyrimidine + UTP -> 4-Amino-2-methyl-5-phosphomethylpyrimidine + H+ + UDP  (cytosol)
   Genes: contig00002_94

5. Hydroxymethylpyrimidine kinase (GTP) (HMPK4)
   4-Amino-5-hydroxymethyl-2-methylpyrimidine + GTP -> 4-Amino-2-methyl-5-phosphomethylpyrimidine + GDP + H+  (cytosol)
   Genes: contig00002_94

6. Phosphopantothenate-cysteine ligase (PPNCL), EC 6.3.2.5
   D-4'-Phosphopantothenate + CTP + L-Cysteine -> N-((R)-4-Phosphopantothenoyl)-L-cysteine + CDP + H+ + Phosphate  (cytosol)
   Genes: contig00001_443